OGlcnModel (HelgeMonsson/MasterThesis): Transport, Inner Membrane (part 1 of 3)
Organism: Escherichia coli str. K-12 substr. MG1655
366 reactions and 299 genes.
The model file names no subsystems; reactions are grouped by the subsystem or pathway that their identifiers have in BiGG, VMH, KEGG or MetaCyc, so a group may be only a fragment of its pathway.

reaction | equation | compartment | EC | gene rule | PMID
12DGR120tipp: 1,2 diacylglycerol transport via flipping (periplasm to cytoplasm, n-C12:0) | 1,2-Diacyl-sn-glycerol (didodecanoyl, n-C12:0) [periplasm] → 1,2-Diacyl-sn-glycerol (didodecanoyl, n-C12:0) [cytosol] | several | - | - | -
12DGR140tipp: 1,2 diacylglycerol transport via flipping (periplasm to cytoplasm, n-C14:0) | 1,2-Diacyl-sn-glycerol (ditetradecanoyl, n-C14:0) [periplasm] → 1,2-Diacyl-sn-glycerol (ditetradecanoyl, n-C14:0) [cytosol] | several | - | - | -
12DGR141tipp: 1,2 diacylglycerol transport via flipping (periplasm to cytoplasm, n-C14:1) | 1,2-Diacyl-sn-glycerol (ditetradec-7-enoyl, n-C14:1) [periplasm] → 1,2-Diacyl-sn-glycerol (ditetradec-7-enoyl, n-C14:1) [cytosol] | several | - | - | -
12DGR160tipp: 1,2 diacylglycerol transport via flipping (periplasm to cytoplasm, n-C16:0) | 1,2-Diacyl-sn-glycerol (dihexadecanoyl, n-C16:0) [periplasm] → 1,2-Diacyl-sn-glycerol (dihexadecanoyl, n-C16:0) [cytosol] | several | - | - | -
12DGR161tipp: 1,2 diacylglycerol transport via flipping (periplasm to cytoplasm, n-C16:1) | 1,2-Diacyl-sn-glycerol (dihexadec-9-enoyl, n-C16:1) [periplasm] → 1,2-Diacyl-sn-glycerol (dihexadec-9-enoyl, n-C16:1) [cytosol] | several | - | - | -
12DGR180tipp: 1,2 diacylglycerol transport via flipping (periplasm to cytoplasm, n-C18:0) | 1,2-Diacyl-sn-glycerol (dioctadecanoyl, n-C18:0) [periplasm] → 1,2-Diacyl-sn-glycerol (dioctadecanoyl, n-C18:0) [cytosol] | several | - | - | -
12DGR181tipp: 1,2 diacylglycerol transport via flipping (periplasm to cytoplasm, n-C18:1) | 1,2-Diacyl-sn-glycerol (dioctadec-11-enoyl, n-C18:1) [periplasm] → 1,2-Diacyl-sn-glycerol (dioctadec-11-enoyl, n-C18:1) [cytosol] | several | - | - | -
12PPDRtpp: (R)-Propane-1,2-diol facilitated transport (periplasm) | (R)-Propane-1,2-diol [periplasm] ⇌ (R)-Propane-1,2-diol [cytosol] | several | - | - | -
12PPDStpp: (S)-Propane-1,2-diol facilitated transport (periplasm) | (S)-Propane-1,2-diol [periplasm] ⇌ (S)-Propane-1,2-diol [cytosol] | several | - | - | -
14GLUCANabcpp: 1,4-alpha-D-glucan transport via ABC system (periplasm) | 1,4-alpha-D-glucan [periplasm] + ATP [cytosol] + H2O [cytosol] → 1,4-alpha-D-glucan [cytosol] + ADP [cytosol] + H+ [cytosol] + Phosphate [cytosol] | several | - | malG [b4032] and malE [b4034] and malK [b4035] and malF [b4033] | -
23DAPPAt2pp: 2,3-diaminopropionate transport in via proton symport | 2,3-diaminopropionate [periplasm] + H+ [periplasm] → 2,3-diaminopropionate [cytosol] + H+ [cytosol] | several | - | - | -
23DOGULNt4pp: Na+/ 2,3-Dioxo-L-gulonate symport (periplasm) | 2,3-Dioxo-L-gulonate [periplasm] + Sodium [periplasm] → 2,3-Dioxo-L-gulonate [cytosol] + Sodium [cytosol] | several | - | yiaM [b3577] and yiaO [b3579] and yiaN [b3578] | -
2AGPA120tipp: 2-Acyl-sn-glycero-3-phosphatidate (n-C12:0) transporter via facilitated diffusion (periplasm) | 2-dodecanoyl-sn-glycerol 3-phosphate [periplasm] → 2-dodecanoyl-sn-glycerol 3-phosphate [cytosol] | several | - | lplT [b2835] | -
2AGPA140tipp: 2-Acyl-sn-glycero-3-phosphatidate (n-C14:0) transporter via facilitated diffusion (periplasm) | 2-tetradecanoyl-sn-glycerol 3-phosphate [periplasm] → 2-tetradecanoyl-sn-glycerol 3-phosphate [cytosol] | several | - | lplT [b2835] | -
2AGPA141tipp: 2-Acyl-sn-glycero-3-phosphatidate (n-C14:1) transporter via facilitated diffusion (periplasm) | 2-tetradec-7-enoyl-sn-glycerol 3-phosphate [periplasm] → 2-tetradec-7-enoyl-sn-glycerol 3-phosphate [cytosol] | several | - | lplT [b2835] | -
2AGPA160tipp: 2-Acyl-sn-glycero-3-phosphatidate (n-C16:0) transporter via facilitated diffusion (periplasm) | 2-hexadecanoyl-sn-glycerol 3-phosphate [periplasm] → 2-hexadecanoyl-sn-glycerol 3-phosphate [cytosol] | several | - | lplT [b2835] | -
2AGPA161tipp: 2-Acyl-sn-glycero-3-phosphatidate (n-C16:1) transporter via facilitated diffusion (periplasm) | 2-hexadec-9-enoyl-sn-glycerol 3-phosphate [periplasm] → 2-hexadec-9-enoyl-sn-glycerol 3-phosphate [cytosol] | several | - | lplT [b2835] | -
2AGPA180tipp: 2-Acyl-sn-glycero-3-phosphatidate (n-C18:0) transporter via facilitated diffusion (periplasm) | 2-octadecanoyl-sn-glycerol 3-phosphate [periplasm] → 2-octadecanoyl-sn-glycerol 3-phosphate [cytosol] | several | - | lplT [b2835] | -
2AGPA181tipp: 2-Acyl-sn-glycero-3-phosphatidate (n-C18:1) transporter via facilitated diffusion (periplasm) | 2-octadec-11-enoyl-sn-glycerol 3-phosphate [periplasm] → 2-octadec-11-enoyl-sn-glycerol 3-phosphate [cytosol] | several | - | lplT [b2835] | -
2AGPE120tipp: 2-Acyl-sn-glycero-3-phosphoethanolamine (n-C12:0) transporter via facilitated diffusion (periplasm) | 2-Acyl-sn-glycero-3-phosphoethanolamine (n-C12:0) [periplasm] → 2-Acyl-sn-glycero-3-phosphoethanolamine (n-C12:0) [cytosol] | several | - | lplT [b2835] | -
2AGPE140tipp: 2-Acyl-sn-glycero-3-phosphoethanolamine (n-C14:0) transporter via facilitated diffusion (periplasm) | 2-Acyl-sn-glycero-3-phosphoethanolamine (n-C14:0) [periplasm] → 2-Acyl-sn-glycero-3-phosphoethanolamine (n-C14:0) [cytosol] | several | - | lplT [b2835] | -
2AGPE141tipp: 2-Acyl-sn-glycero-3-phosphoethanolamine (n-C14:1) transporter via facilitated diffusion (periplasm) | 2-Acyl-sn-glycero-3-phosphoethanolamine (n-C14:1) [periplasm] → 2-Acyl-sn-glycero-3-phosphoethanolamine (n-C14:1) [cytosol] | several | - | lplT [b2835] | -
2AGPE160tipp: 2-Acyl-sn-glycero-3-phosphoethanolamine (n-C16:0) transporter via facilitated diffusion (periplasm) | 2-Acyl-sn-glycero-3-phosphoethanolamine (n-C16:0) [periplasm] → 2-Acyl-sn-glycero-3-phosphoethanolamine (n-C16:0) [cytosol] | several | - | lplT [b2835] | -
2AGPE161tipp: 2-Acyl-sn-glycero-3-phosphoethanolamine (n-C16:1) transporter via facilitated diffusion (periplasm) | 2-Acyl-sn-glycero-3-phosphoethanolamine (n-C16:1) [periplasm] → 2-Acyl-sn-glycero-3-phosphoethanolamine (n-C16:1) [cytosol] | several | - | lplT [b2835] | -
2AGPE180tipp: 2-Acyl-sn-glycero-3-phosphoethanolamine (n-C18:0) transporter via facilitated diffusion (periplasm) | 2-Acyl-sn-glycero-3-phosphoethanolamine (n-C18:0) [periplasm] → 2-Acyl-sn-glycero-3-phosphoethanolamine (n-C18:0) [cytosol] | several | - | lplT [b2835] | -
2AGPE181tipp: 2-Acyl-sn-glycero-3-phosphoethanolamine (n-C18:1) transporter via facilitated diffusion (periplasm) | 2-Acyl-sn-glycero-3-phosphoethanolamine (n-C18:1) [periplasm] → 2-Acyl-sn-glycero-3-phosphoethanolamine (n-C18:1) [cytosol] | several | - | lplT [b2835] | -
2AGPG120tipp: 2-Acyl-sn-glycero-3-phosphoglycerol (n-C12:0) transporter via facilitated diffusion (periplasm) | 2-Acyl-sn-glycero-3-phosphoglycerol (n-C12:0) [periplasm] → 2-Acyl-sn-glycero-3-phosphoglycerol (n-C12:0) [cytosol] | several | - | lplT [b2835] | -
2AGPG140tipp: 2-Acyl-sn-glycero-3-phosphoglycerol (n-C14:0) transporter via facilitated diffusion (periplasm) | 2-Acyl-sn-glycero-3-phosphoglycerol (n-C14:0) [periplasm] → 2-Acyl-sn-glycero-3-phosphoglycerol (n-C14:0) [cytosol] | several | - | lplT [b2835] | -
2AGPG141tipp: 2-Acyl-sn-glycero-3-phosphoglycerol (n-C14:1) transporter via facilitated diffusion (periplasm) | 2-Acyl-sn-glycero-3-phosphoglycerol (n-C14:1) [periplasm] → 2-Acyl-sn-glycero-3-phosphoglycerol (n-C14:1) [cytosol] | several | - | lplT [b2835] | -
2AGPG160tipp: 2-Acyl-sn-glycero-3-phosphoglycerol (n-C16:0) transporter via facilitated diffusion (periplasm) | 2-Acyl-sn-glycero-3-phosphoglycerol (n-C16:0) [periplasm] → 2-Acyl-sn-glycero-3-phosphoglycerol (n-C16:0) [cytosol] | several | - | lplT [b2835] | -
2AGPG161tipp: 2-Acyl-sn-glycero-3-phosphoglycerol (n-C16:1) transporter via facilitated diffusion (periplasm) | 2-Acyl-sn-glycero-3-phosphoglycerol (n-C16:1) [periplasm] → 2-Acyl-sn-glycero-3-phosphoglycerol (n-C16:1) [cytosol] | several | - | lplT [b2835] | -
2AGPG180tipp: 2-Acyl-sn-glycero-3-phosphoglycerol (n-C18:0) transporter via facilitated diffusion (periplasm) | 2-Acyl-sn-glycero-3-phosphoglycerol (n-C18:0) [periplasm] → 2-Acyl-sn-glycero-3-phosphoglycerol (n-C18:0) [cytosol] | several | - | lplT [b2835] | -
2AGPG181tipp: 2-Acyl-sn-glycero-3-phosphoglycerol (n-C18:1) transporter via facilitated diffusion (periplasm) | 2-Acyl-sn-glycero-3-phosphoglycerol (n-C18:1) [periplasm] → 2-Acyl-sn-glycero-3-phosphoglycerol (n-C18:1) [cytosol] | several | - | lplT [b2835] | -
2DGLCptspp: 2-Deoxy-D-glucose transport via PEP:Pyr PTS (periplasm) | 2 Deoxy D glucose [periplasm] + Phosphoenolpyruvate [cytosol] → 2 Deoxy D glucose 6 phosphate [cytosol] + Pyruvate [cytosol] | several | - | ptsH [b2415] and manX [b1817] and manZ [b1819] and ptsI [b2416] and manY [b1818] | -
PYRt2rpp: Pyruvate reversible transport via proton symport (periplasm) | H+ [periplasm] + Pyruvate [periplasm] ⇌ H+ [cytosol] + Pyruvate [cytosol] | several | - | - | -
3HPPtpp: 3-hydroxypropionate transport via proton symport (periplasm) | 3-Hydroxypropanoate [cytosol] + H+ [cytosol] → 3-Hydroxypropanoate [periplasm] + H+ [periplasm] | several | - | - | -
4ABZGLUtr: P-aminobenzoyl glutamate:H+ symporter | 4-aminobenzoyl-glutamate [periplasm] + H+ [periplasm] ⇌ 4-aminobenzoyl-glutamate [cytosol] + H+ [cytosol] | several | - | abgT [b1336] | -
4HBZt3pp: 4-hydroxybenzoate transport out via antiporter | 4-Hydroxybenzoate [cytosol] + H+ [periplasm] → 4-Hydroxybenzoate [periplasm] + H+ [cytosol] | several | - | aaeB [b3240] and aaeA [b3241] | -
5DGLCNt2rpp: 5-Dehydro-D-gluconate transport via proton symport, reversible (periplasm) | 5-Dehydro-D-gluconate [periplasm] + H+ [periplasm] ⇌ 5-Dehydro-D-gluconate [cytosol] + H+ [cytosol] | several | - | idnT [b4265] | -
5MTRtpp: 5-Methylthio-D-ribose transport via proton symport (periplasm) | 5-Methylthio-D-ribose [cytosol] + H+ [cytosol] → 5-Methylthio-D-ribose [periplasm] + H+ [periplasm] | several | - | - | -
ACACt2pp: Acetoacetate transport via proton symport  (periplasm) | Acetoacetate [periplasm] + H+ [periplasm] ⇌ Acetoacetate [cytosol] + H+ [cytosol] | several | - | atoE [b2223] | -
ACALDtpp: Acetaldehyde reversible transport (periplasm) | Acetaldehyde [periplasm] ⇌ Acetaldehyde [cytosol] | several | - | none (spontaneous) | -
ACGAptspp: N-Acetyl-D-glucosamine transport via PEP:Pyr PTS  (periplasm) | N-Acetyl-D-glucosamine [periplasm] + Phosphoenolpyruvate [cytosol] → N-Acetyl-D-glucosamine 6-phosphate [cytosol] + Pyruvate [cytosol] | several | - | (ptsI [b2416] and crr [b2417] and ptsH [b2415] and ptsG [b1101]) or (ptsH [b2415] and ptsI [b2416] and nagE [b0679]) | -
ACMANAptspp: N-acetyl-D-mannosamine transport via PTS  (periplasm) | N-Acetyl-D-mannosamine [periplasm] + Phosphoenolpyruvate [cytosol] → N-Acetyl-D-mannosamine 6-phosphate [cytosol] + Pyruvate [cytosol] | several | - | ptsH [b2415] and manY [b1818] and ptsI [b2416] and manX [b1817] and manZ [b1819] | -
ACMUMptspp: N-acetylmuramate transport via PEP:Pyr PTS (periplasm) | N-Acetylmuramate [periplasm] + Phosphoenolpyruvate [cytosol] → N-acetylmuramate 6-phosphate [cytosol] + Pyruvate [cytosol] | several | - | crr [b2417] and ptsI [b2416] and ptsH [b2415] and murP [b2429] | -
ACNAMt2pp: N-acetylneuraminate proton symport (periplasm) | N-Acetylneuraminate [periplasm] + H+ [periplasm] → N-Acetylneuraminate [cytosol] + H+ [cytosol] | several | - | nanT [b3224] | -
ACSERtpp: O-Acetyl-L-serine export via facilitated transport | O-Acetyl-L-serine [cytosol] → O-Acetyl-L-serine [periplasm] | several | - | eamB [b2578] or eamA [b1533] | -
ACt2rpp: Acetate reversible transport via proton symport (periplasm) | Acetate [periplasm] + H+ [periplasm] ⇌ Acetate [cytosol] + H+ [cytosol] | several | - | satP [b0010] | -
ACt4pp: Na+/Acetate symport (periplasm) | Acetate [periplasm] + Sodium [periplasm] → Acetate [cytosol] + Sodium [cytosol] | several | - | actP [b4067] | -
ADEt2rpp: Adenine transport via proton symport (reversible) (periplasm) | Adenine [periplasm] + H+ [periplasm] ⇌ Adenine [cytosol] + H+ [cytosol] | several | - | xanP [b3654] or adeP [b3714] or adeQ [b3664] | -
ADNt2pp_copy1: Adenosine transport in via proton symport (periplasm) | Adenosine [periplasm] + H+ [periplasm] → Adenosine [cytosol] + H+ [cytosol] | several | - | nupG [b2964] or nupC [b2393] | -
ADNt2pp_copy2: Adenosine transport in via proton symport (periplasm) | Adenosine [periplasm] + H+ [periplasm] ⇌ Adenosine [cytosol] + H+ [cytosol] | several | - | xapB [b2406] | -
ADOCBLabcpp: Adenosylcobalamin transport via ABC system (periplasm) | Adenosylcobalamin [periplasm] + ATP [cytosol] + H2O [cytosol] → Adenosylcobalamin [cytosol] + ADP [cytosol] + H+ [cytosol] + Phosphate [cytosol] | several | - | btuD [b1709] and btuF [b0158] and btuC [b1711] | -
AKGt2rpp: 2-oxoglutarate reversible transport via symport (periplasm) | 2-Oxoglutarate [periplasm] + H+ [periplasm] ⇌ 2-Oxoglutarate [cytosol] + H+ [cytosol] | several | - | kgtP [b2587] | -
ALAALAabcpp: D-alanyl-D-alanine (DalaDala) transport via ABC system (periplasm) | D-Alanyl-D-alanine [periplasm] + ATP [cytosol] + H2O [cytosol] → ADP [cytosol] + D-Alanyl-D-alanine [cytosol] + H+ [cytosol] + Phosphate [cytosol] | several | - | (dppA [b3544] and dppC [b3542] and dppB [b3543] and dppF [b3540] and dppD [b3541]) or (ddpA [b1487] and ddpB [b1486] and ddpF [b1483] and ddpC [b1485] and ddpD [b1484]) | -
ALLTNt2rpp: Allantoin transport in via proton symport (periplasm) | Allantoin [periplasm] + H+ [periplasm] ⇌ Allantoin [cytosol] + H+ [cytosol] | several | - | allW [b0511] | -
ALLabcpp: D-allose transport via ABC system (periplasm) | D-Allose [periplasm] + ATP [cytosol] + H2O [cytosol] → ADP [cytosol] + D-Allose [cytosol] + H+ [cytosol] + Phosphate [cytosol] | several | - | alsA [b4087] and alsB [b4088] and alsC [b4086] | -
ARBTNabcpp: Aerobactin transport via ABC system (periplasm) | Aerobactin [periplasm] + ATP [cytosol] + H2O [cytosol] → ADP [cytosol] + Aerobactin [cytosol] + H+ [cytosol] + Phosphate [cytosol] | several | - | fhuC [b0151] and fhuB [b0153] and fhuD [b0152] | -
ARBTptspp: Arbutin transport via PEP:Pyr PTS (periplasm) | Arbutin [periplasm] + Phosphoenolpyruvate [cytosol] → Arbutin 6-phosphate [cytosol] + Pyruvate [cytosol] | several | - | (bglF [b3722] and ptsI [b2416] and ptsH [b2415]) or (ascF [b2715] and ptsI [b2416] and ptsH [b2415]) | -
ASCBptspp: L-ascorbate transport via PEP:Pyr PTS (periplasm) | L-Ascorbate [periplasm] + Phosphoenolpyruvate [cytosol] → L-ascorbate-6-phosphate [cytosol] + Pyruvate [cytosol] | several | - | ulaC [b4195] and ulaA [b4193] and ptsH [b2415] and ptsI [b2416] and ulaB [b4194] | -
ASNt2rpp: L-asparagine reversible transport via proton symport (periplasm) | L-Asparagine [periplasm] + H+ [periplasm] ⇌ L-Asparagine [cytosol] + H+ [cytosol] | several | - | ansP [b1453] | -
ASO3t8pp: Arsenite efflux via ATP hydrolysis (periplasm) | Arsenite [cytosol] + ATP [cytosol] + H2O [cytosol] → ADP [cytosol] + Arsenite [periplasm] + H+ [cytosol] + Phosphate [cytosol] | several | 3.6.3.16 | arsB [b3502] | -
ASPabcpp: L-aspartate transport via ABC system (periplasm) | L-Aspartate [periplasm] + ATP [cytosol] + H2O [cytosol] → ADP [cytosol] + L-Aspartate [cytosol] + H+ [cytosol] + Phosphate [cytosol] | several | 3.6.3.21 | gltJ [b0654] and gltL [b0652] and gltI [b0655] and gltK [b0653] | -
ASPtpp: L-aspartate uptake via facillitated diffusion | L-Aspartate [periplasm] ⇌ L-Aspartate [cytosol] | several | - | dauA [b1206] | -
SUCASPtpp: Succinate:aspartate antiporter (periplasm) | L-Aspartate [periplasm] + Succinate [cytosol] ⇌ L-Aspartate [cytosol] + Succinate [periplasm] | several | - | dcuA [b4138] or dcuB [b4123] or dcuC [b0621] | -
SUCCt1pp: Succinate transport via diffusion in (periplasm) | Succinate [periplasm] ⇌ Succinate [cytosol] | several | - | dauA [b1206] | -
CITt7pp: Citrate transport via succinate antiport (periplasm) | Citrate [periplasm] + Succinate [cytosol] → Citrate [cytosol] + Succinate [periplasm] | several | - | citT [b0612] | -
CITt3pp: Citrate transport out via proton antiport (periplasm) | Citrate [cytosol] + H+ [periplasm] → Citrate [periplasm] + H+ [cytosol] | several | - | - | -
SUCCt2_2pp: Succinate transport via proton symport (2 H) (periplasm) | 2 H+ [periplasm] + Succinate [periplasm] → 2 H+ [cytosol] + Succinate [cytosol] | several | - | dctA [b3528] or satP [b0010] | -
SUCFUMtpp: Succinate:fumarate antiporter (periplasm) | Fumarate [periplasm] + Succinate [cytosol] ⇌ Fumarate [cytosol] + Succinate [periplasm] | several | - | dcuB [b4123] or dcuC [b0621] or dcuA [b4138] | -
FUMt1pp: Fumarate transport via diffusion in (periplasm) | Fumarate [periplasm] ⇌ Fumarate [cytosol] | several | - | dauA [b1206] | -
SUCCt2_3pp: Succintate transport via proton symport (3 H) (periplasm) | 3 H+ [periplasm] + Succinate [periplasm] → 3 H+ [cytosol] + Succinate [cytosol] | several | - | dcuB [b4123] or dcuA [b4138] | -
SUCMALtpp: Succinate:malate antiporter (periplasm) | L-Malate [periplasm] + Succinate [cytosol] ⇌ L-Malate [cytosol] + Succinate [periplasm] | several | - | dcuA [b4138] or dcuB [b4123] or dcuC [b0621] | -
MALt3pp: L-malate transport out via proton antiport (periplasm) | H+ [periplasm] + L-Malate [cytosol] → H+ [cytosol] + L-Malate [periplasm] | several | - | - | -
MALt2_2pp: Malate transport via proton symport (2 H) (periplasm) | 2 H+ [periplasm] + L-Malate [periplasm] → 2 H+ [cytosol] + L-Malate [cytosol] | several | - | dctA [b3528] | -
MALt2_3pp: Malate transport via proton symport (3 H) (periplasm) | 3 H+ [periplasm] + L-Malate [periplasm] → 3 H+ [cytosol] + L-Malate [cytosol] | several | - | dcuB [b4123] or dcuA [b4138] | -
SUCTARTtpp: Succinate:D-tartrate antiporter (periplasm) | Succinate [cytosol] + D-tartrate [periplasm] ⇌ Succinate [periplasm] + D-tartrate [cytosol] | several | - | dcuB [b4123] | -
TARTRt7pp: Tartrate/succinate antiporter (periplasm) | Succinate [cytosol] + L-tartrate [periplasm] ⇌ Succinate [periplasm] + L-tartrate [cytosol] | several | - | ttdT [b3063] | -
ASPt2_2pp: Aspartate transport via proton symport (2 H) (periplasm) | L-Aspartate [periplasm] + 2 H+ [periplasm] → L-Aspartate [cytosol] + 2 H+ [cytosol] | several | - | dctA [b3528] | -
ASPt2_3pp: L-asparate transport via proton symport (3 H) (periplasm) | L-Aspartate [periplasm] + 3 H+ [periplasm] → L-Aspartate [cytosol] + 3 H+ [cytosol] | several | - | dcuA [b4138] or dcuB [b4123] | -
ASPt2pp: L-aspartate transport in via proton symport (periplasm) | L-Aspartate [periplasm] + H+ [periplasm] → L-Aspartate [cytosol] + H+ [cytosol] | several | - | gltP [b4077] | -
BALAt2pp: Beta-alanine transport in via proton symport (periplasm) | Beta-Alanine [periplasm] + H+ [periplasm] → Beta-Alanine [cytosol] + H+ [cytosol] | several | - | cycA [b4208] | -
BTNt2ipp: Biotin transport via proton symport (periplasm) | Biotin [periplasm] + H+ [periplasm] → Biotin [cytosol] + H+ [cytosol] | several | - | - | -
BUTSO3abcpp: Butanesulfonate transport via ABC system (periplasm) | ATP [cytosol] + Butanesulfonate [periplasm] + H2O [cytosol] → ADP [cytosol] + Butanesulfonate [cytosol] + H+ [cytosol] + Phosphate [cytosol] | several | - | (ssuC [b0934] and ssuB [b0933] and ssuA [b0936]) or (tauB [b0366] and tauA [b0365] and tauC [b0367]) | -
BUTt2rpp: Butyrate transport via proton symport, reversible (periplasm) | Butyrate (n-C4:0) [periplasm] + H+ [periplasm] ⇌ Butyrate (n-C4:0) [cytosol] + H+ [cytosol] | several | - | atoE [b2223] | -
CBIuabcpp: Cobinamide transport via ABC system (uptake, periplasm) | ATP [cytosol] + Cobinamide [periplasm] + H2O [cytosol] → ADP [cytosol] + Cobinamide [cytosol] + H+ [cytosol] + Phosphate [cytosol] | several | 3.6.3.33 | btuC [b1711] and btuF [b0158] and btuD [b1709] | -
CBL1abcpp: Cob(1)alamin transport via ABC system (periplasm) | ATP [cytosol] + Cob(I)alamin [periplasm] + H2O [cytosol] → ADP [cytosol] + Cob(I)alamin [cytosol] + H+ [cytosol] + Phosphate [cytosol] | several | 3.6.3.33 | btuD [b1709] and btuF [b0158] and btuC [b1711] | -
CELBpts: Cellobiose transport via PEPPyr PTS | Cellobiose [extracellular space] + Phosphoenolpyruvate [cytosol] → 6-Phospho-beta-D-glucosyl-(1,4)-D-glucose [cytosol] + Pyruvate [cytosol] | several | - | (ascF [b2715] and ptsI [b2416] and ptsH [b2415]) or (ptsI [b2416] and chbB [b1738] and chbC [b1737] and chbA [b1736] and ptsH [b2415]) | -
CGLYabcpp: L-Cysteinylglycine (Cys-Gly) transport via ABC system (periplasm) | ATP [cytosol] + Cys Gly [periplasm] + H2O [cytosol] → ADP [cytosol] + Cys Gly [cytosol] + H+ [cytosol] + Phosphate [cytosol] | several | - | dppA [b3544] and dppC [b3542] and dppB [b3543] and dppF [b3540] and dppD [b3541] | -
CH4t2pp: Methane Transport(periplasm) | Methane [cytosol] → Methane [periplasm] | several | - | - | -
CHOLATEtpp: Cholate transport via proton antiport | Cholate c [cytosol] + H+ [periplasm] → Cholate c [periplasm] + H+ [cytosol] | several | - | mdtM [b4337] | -
CHTBSptspp: Chitobiose transport via PEP:Pyr PTS (periplasm) | N,N'-diacetylchitobiose [periplasm] + Phosphoenolpyruvate [cytosol] → Diacetylchitobiose-6-phosphate [cytosol] + Pyruvate [cytosol] | several | - | chbB [b1738] and chbC [b1737] and chbA [b1736] and ptsH [b2415] and ptsI [b2416] | -
CO2tpp: CO2 transporter via diffusion (periplasm) | CO2 [periplasm] ⇌ CO2 [cytosol] | several | - | none (spontaneous) | -
CPGNabcpp: Coprogen transport via ABC system (periplasm) | ATP [cytosol] + Coprogen [periplasm] + H2O [cytosol] → ADP [cytosol] + Coprogen [cytosol] + H+ [cytosol] + Phosphate [cytosol] | several | - | fhuC [b0151] and fhuB [b0153] and fhuD [b0152] | -
CRNabcpp: L-carnitine transport via ABC system (periplasm) | ATP [cytosol] + L-Carnitine [periplasm] + H2O [cytosol] → ADP [cytosol] + L-Carnitine [cytosol] + H+ [cytosol] + Phosphate [cytosol] | several | - | proX [b2679] and proV [b2677] and proW [b2678] | -
CRNt2rpp: L-carnitine outward transport (H+ antiport) | L-Carnitine [periplasm] + H+ [periplasm] ⇌ L-Carnitine [cytosol] + H+ [cytosol] | several | - | proP [b4111] | -
CRNt7pp: Carnitine/butyrobetaine antiporter (periplasm) | L-Carnitine [periplasm] + Gamma-butyrobetaine [cytosol] → L-Carnitine [cytosol] + Gamma-butyrobetaine [periplasm] | several | - | caiT [b0040] | -
CSNt2pp: Cytosine transport in via proton symport (periplasm) | Cytosine [periplasm] + H+ [periplasm] → Cytosine [cytosol] + H+ [cytosol] | several | - | codB [b0336] | -
CTBTabcpp: Crotonobetaine transport via ABC system (periplasm) | ATP [cytosol] + Crotonobetaine [periplasm] + H2O [cytosol] → ADP [cytosol] + Crotonobetaine [cytosol] + H+ [cytosol] + Phosphate [cytosol] | several | - | proW [b2678] and proV [b2677] and proX [b2679] | -
CTBTt2rpp: Cronobetaine outward transport (H+ antiport) | Crotonobetaine [periplasm] + H+ [periplasm] ⇌ Crotonobetaine [cytosol] + H+ [cytosol] | several | - | proP [b4111] | -
CUt2pp: Copper transport out via permease (no H+) | Cu+ [cytosol] → Cu+ [periplasm] | several | - | mscL [b3291] or mscK [b0465] or ynaI [b1330] or ybdG [b0577] or mscM [b4159] or mscS [b2924] or ybiO [b0808] | -
CYNTt2pp: Cyanate transport via proton symport (periplasm) | Cyanate [periplasm] + H+ [periplasm] → Cyanate [cytosol] + H+ [cytosol] | several | - | cynX [b0341] | -
CYSDabcpp: D-cysteine uptake via ABC system (periplasm) | ATP [cytosol] + D-Cysteine [periplasm] + H2O [cytosol] → ADP [cytosol] + D-Cysteine [cytosol] + H+ [cytosol] + Phosphate [cytosol] | several | - | - | -
CYSItpp: Cystine efflux transport | L Cystine [cytosol] → L Cystine [periplasm] | several | - | yijE [b3943] | -
CYTDt2pp_copy1: Cytidine transport in via proton symport (periplasm) | Cytidine [periplasm] + H+ [periplasm] → Cytidine [cytosol] + H+ [cytosol] | several | - | nupC [b2393] or nupG [b2964] | -
CYTDt2pp_copy2: Cytidine transport in via proton symport (periplasm) | Cytidine [periplasm] + H+ [periplasm] ⇌ Cytidine [cytosol] + H+ [cytosol] | several | - | xapB [b2406] | -
DADNt2pp: Deoxyadenosine transport in via proton symport (periplasm) | Deoxyadenosine [periplasm] + H+ [periplasm] → Deoxyadenosine [cytosol] + H+ [cytosol] | several | - | nupC [b2393] or nupG [b2964] | -
DALAt2pp: D-alanine transport in via proton symport (periplasm) | D-Alanine [periplasm] + H+ [periplasm] → D-Alanine [cytosol] + H+ [cytosol] | several | - | cycA [b4208] | -
DAPabcpp: M-diaminopimelic acid ABC transport (periplasm) | Meso-2,6-Diaminoheptanedioate [periplasm] + ATP [cytosol] + H2O [cytosol] → Meso-2,6-Diaminoheptanedioate [cytosol] + ADP [cytosol] + H+ [cytosol] + Phosphate [cytosol] | several | - | - | -
DCYTt2pp: Deoxycytidine transport in via proton symport (periplasm) | Deoxycytidine [periplasm] + H+ [periplasm] → Deoxycytidine [cytosol] + H+ [cytosol] | several | - | nupC [b2393] or nupG [b2964] | -
DDGLCNt2rpp: 2-dehydro-3-deoxy-D-gluconate transport via proton symport, reversible (periplasm) | 2-Dehydro-3-deoxy-D-gluconate [periplasm] + H+ [periplasm] ⇌ 2-Dehydro-3-deoxy-D-gluconate [cytosol] + H+ [cytosol] | several | - | kdgT [b3909] | -
DGSNt2pp: Deoxyguanosine transport in via proton symport (periplasm) | Deoxyguanosine [periplasm] + H+ [periplasm] → Deoxyguanosine [cytosol] + H+ [cytosol] | several | - | nupG [b2964] | -
DHAtpp: Dihydroxyacetone transport via facilitated diffusion (periplasm) | Dihydroxyacetone [periplasm] ⇌ Dihydroxyacetone [cytosol] | several | - | - | -
DHPStr: 2,3-dihydroxypropane 1-sulfonate transporter | 2,3-Dihydroxypropane-1-sulfonate [cytosol] → 2,3-Dihydroxypropane-1-sulfonate [periplasm] | several | - | yihP [b3877] | -
DINSt2pp: Deoxyinosine transport in via proton symport (periplasm) | Deoxyinosine [periplasm] + H+ [periplasm] → Deoxyinosine [cytosol] + H+ [cytosol] | several | - | nupG [b2964] | -
DMSOtpp: Dimethyl sulfoxide transport via diffusion (periplasm) | Dimethyl sulfoxide [periplasm] ⇌ Dimethyl sulfoxide [cytosol] | several | - | none (spontaneous) | -
DSERt2pp: D-serine transport in via proton symport (periplasm) | H+ [periplasm] + D-Serine [periplasm] → H+ [cytosol] + D-Serine [cytosol] | several | - | cycA [b4208] | -
DURIt2pp: Deoxyuridine transport in via proton symport (periplasm) | Deoxyuridine [periplasm] + H+ [periplasm] → Deoxyuridine [cytosol] + H+ [cytosol] | several | - | nupC [b2393] or nupG [b2964] | -
DXYLONtpp: D-xylonate reversible tranposrt (periplasm) | D-Xylonate [periplasm] ⇌ D-Xylonate [cytosol] | several | - | - | -
D_LACt2pp: D-lactate transport via proton symport (periplasm) | H+ [periplasm] + D-Lactate [periplasm] ⇌ H+ [cytosol] + D-Lactate [cytosol] | several | - | lldP [b3603] or glcA [b2975] | -
ETHAt2pp: Ethanolamine transport in via proton symport | Ethanolamine [periplasm] + H+ [periplasm] → Ethanolamine [cytosol] + H+ [cytosol] | several | - | - | -
ETHSO3abcpp: Ethanesulfonate transport via ABC system (periplasm) | ATP [cytosol] + Ethanesulfonate [periplasm] + H2O [cytosol] → ADP [cytosol] + Ethanesulfonate [cytosol] + H+ [cytosol] + Phosphate [cytosol] | several | - | ssuC [b0934] and ssuB [b0933] and ssuA [b0936] | -
ETOHtrpp: Ethanol reversible transport via diffusion (periplasm) | Ethanol [periplasm] ⇌ Ethanol [cytosol] | several | - | none (spontaneous) | -
F6Pt6_2pp: Fructose-6-phosphate transport via phosphate antiport (periplasm) | D-Fructose 6-phosphate [periplasm] + 2 Phosphate [cytosol] → D-Fructose 6-phosphate [cytosol] + 2 Phosphate [periplasm] | several | - | uhpT [b3666] | -
FADt: FAD transporter, periplasm | FAD [cytosol] → FAD [periplasm] | several | - | yeeO [b1985] | -
FALDtpp: Formaldehyde transport via diffusion (periplasm) | Formaldehyde [periplasm] ⇌ Formaldehyde [cytosol] | several | - | none (spontaneous) | -
FEENTERtpp: Enterochelin transport (secretion) | Enterochelin [cytosol] + H+ [periplasm] → Enterochelin [periplasm] + H+ [cytosol] | several | - | entS [b0591] | -